One subsystem of Path2Models BMID000000142123, a genome-scale metabolic model of Chlamydia trachomatis serovar D (strain D-LC): 2 reactions and 7 genes.
The model assigns no subsystems; reactions are grouped by the KEGG pathway of their KEGG reaction, so a group may be only a fragment of its pathway. Arrows are two-way because the pipeline did not curate directions.

1. acyl-CoA:1-acyl-sn-glycerol-3-phosphate 2-O-acyltransferase, EC 2.3.1.51
   a 1,2-diacylglycerol-3-phosphate + CoA <=> 1-acyl-sn-glycerol 3-phosphate + acyl-CoA  (intracellular)
   Genes: CTDLC_0453 or CTDLC_0775 or MetaCyc_GJU4_480_MONOMER or MetaCyc_GJU4_824_MONOMER

2. acyl-CoA:sn-glycerol-3-phosphate 1-O-acyltransferase, EC 2.3.1.15
   CoA + 1-acyl-sn-glycerol 3-phosphate <=> acyl-CoA + sn-glycerol 3-phosphate(2-)  (intracellular)
   Genes: CTDLC_0807 or CTDLC_0811 or MetaCyc_GJU4_858_MONOMER

Subsystem: Glycerolipid metabolism